862515.4 (emmamglass/ProbioticsAndWomensHealth): Selenocompound metabolism
Organism: Hoylesella marshii DSM 16973 = JCM 13450
4 reactions and 13 genes.
The model file names no subsystems; reactions are grouped by the subsystem or pathway that their identifiers have in BiGG, VMH, KEGG or MetaCyc, so a group may be only a fragment of its pathway.
The model names genes by KEGG entries, such as peo:AS203_04485. These are probably homologs, not this organism's own genes.

1. Hydrogen selenide:NADP+ oxidoreductase (rxn32752_c), EC 1.8.1.-, 1.8.1.9
   Selenite + 3 NADPH + 4 H+ <-> Selenide + 3 H2O + 3 NADP  (cytosol)
   Genes: peo:AS203_04485 or tnr:Thena_0898 or mll:B1R94_15795

2. methaneselenol:NADP+ oxidoreductase (rxn16213_c), EC 1.8.1.9
   Methylselenic acid + 2 NADPH + 3 H+ <-> Methaneselenol + 2 H2O + 2 NADP  (cytosol)
   Genes: peo:AS203_04485 or tnr:Thena_0898 or mll:B1R94_15795

3. ATP:selenate adenylyltransferase (rxn23129_c), EC 2.7.7.4
   Selenate + ATP <-> PPi + Adenylylselenate  (cytosol)
   Genes: bbt:BBta_6984 or pmob:HG718_01310 or fte:Fluta_3921 or azc:AZC_0928 or aol:S58_11700 or swd:Swoo_1687 or age:AA314_06455 or gxy:GLX_06220

4. 5-methyltetrahydropteroyltri-L-glutamate:L-selenohomocysteine Se-methyltransferase (rxn16206_c), EC 2.1.1.13, 2.1.1.14
   5-Methyltetrahydropteroyltri-L-glutamate + Selenohomocysteine <-> Tetrahydropteroyltri-L-glutamate + Selenomethionine  (cytosol)
   Genes: daa:AKL17_2636 or pdt:Prede_0762

Genes: peo:AS203_04485, tnr:Thena_0898, mll:B1R94_15795, bbt:BBta_6984, pmob:HG718_01310, fte:Fluta_3921, azc:AZC_0928, aol:S58_11700, swd:Swoo_1687, age:AA314_06455, gxy:GLX_06220, daa:AKL17_2636, pdt:Prede_0762